ModelinRefCondition_udpgal_c (bgoli/cbmpy-dev): tRNA charging
Organism: an organism or community that the file does not name
19 reactions.
The model file names no subsystems; reactions are grouped by the subsystem or pathway that their identifiers have in BiGG, VMH, KEGG or MetaCyc, so a group may be only a fragment of its pathway.

1. Seryl-tRNA synthetase, EC 6.1.1.11
   ATP + L-Serine + tRNA(Ser) → Diphosphate + AMP + L-Seryl-tRNA(Ser)  (cytosol)

2. Threonyl-tRNA synthetase, EC 6.1.1.3
   ATP + L-Threonine + tRNA(Thr) → Diphosphate + AMP + L-Threonyl-tRNA(Thr)  (cytosol)

3. Prolyl-tRNA synthetase, EC 6.1.1.15
   ATP + L-Proline + tRNA(Pro) → Diphosphate + AMP + L-Prolyl-tRNA(Pro)  (cytosol)

4. Tryptophanyl-tRNA synthetase, EC 6.1.1.2
   ATP + L-Tryptophan + tRNA(Trp) → Diphosphate + AMP + L-Tryptophanyl-tRNA(Trp)  (cytosol)

5. Aspartyl-tRNA synthetase, EC 6.1.1.12, 6.1.1.23
   ATP + L-Aspartate + tRNA(Asp) → Diphosphate + AMP + L-Aspartyl-tRNA(Asp)  (cytosol)

6. Alanyl-tRNA synthetase, EC 6.1.1.7
   ATP + L-Alanine + tRNA(Ala) → Diphosphate + AMP + L-Alanyl-tRNA(Ala)  (cytosol)

7. Asparaginyl-tRNA synthetase, EC 6.1.1.22
   ATP + L-Asparagine + tRNA(Asn) → Diphosphate + AMP + L-Asparaginyl-tRNA(Asn)  (cytosol)

8. Arginyl-tRNA synthetase, EC 6.1.1.19
   ATP + L-Arginine + tRNA(Arg) → Diphosphate + AMP + L-Arginyl-tRNA(Arg)  (cytosol)

9. Lysyl-tRNA synthetase, EC 6.1.1.6
   ATP + L-Lysine + tRNA(Lys) → Diphosphate + AMP + L-Lysine-tRNA (Lys)  (cytosol)

10. Isoleucyl-tRNA synthetase, EC 6.1.1.5
   ATP + L-Isoleucine + tRNA(Ile) → Diphosphate + AMP + L-Isoleucyl-tRNA(Ile)  (cytosol)

11. Leucyl-tRNA synthetase, EC 6.1.1.4
   ATP + L-Leucine + tRNA(Leu) → Diphosphate + AMP + L-Leucyl-tRNA(Leu)  (cytosol)

12. Glycyl-tRNA synthetase, EC 6.1.1.14
   ATP + Glycine + tRNA(Gly) → Diphosphate + AMP + Glycyl-tRNA(Gly)  (cytosol)

13. Histidyl-tRNA synthetase, EC 6.1.1.21
   ATP + L-Histidine + tRNA(His) → Diphosphate + AMP + L-Histidyl-tRNA(His)  (cytosol)

14. Cysteinyl-tRNA synthetase, EC 6.1.1.15, 6.1.1.16
   ATP + L-Cysteine + tRNA(Cys) → Diphosphate + AMP + L-Cysteinyl-tRNA(Cys)  (cytosol)

15. Methionyl-tRNA synthetase, EC 6.1.1.10
   ATP + L-Methionine + tRNA(Met) → Diphosphate + AMP + L-Methionyl-tRNA (Met)  (cytosol)

16. Methionyl-tRNA formyltransferase, EC 2.1.2.9
   10-Formyltetrahydrofolate + L-Methionyl-tRNA (Met) → H+ + 5,6,7,8-Tetrahydrofolate + N-Formylmethionyl-tRNA  (cytosol)

17. tyrosyl-tRNA synthetase, EC 6.1.1.1
   ATP + L-Tyrosine + tRNA(Tyr) → Diphosphate + AMP + L-Tyrosyl-tRNA(Tyr)  (cytosol)

18. Valyl-tRNA synthetase, EC 6.1.1.9
   ATP + L-Valine + tRNA(Val) → Diphosphate + AMP + L-Valyl-tRNA(Val)  (cytosol)

19. Phenylalanyl-tRNA synthetase, EC 6.1.1.20
   ATP + L-Phenylalanine + tRNA(Phe) ⇌ Diphosphate + AMP + L-Phenylalanyl-tRNA(Phe)  (cytosol)